One subsystem of Path2Models BMID000000140451, a genome-scale metabolic model of Micrococcus luteus (strain ATCC 4698 / DSM 20030 / JCM 1464 / NBRC 3333 / NCIMB 9278 / NCTC 2665 / VKM Ac-2230): 19 reactions and 33 genes.
The model assigns no subsystems; reactions are grouped by the KEGG pathway of their KEGG reaction, so a group may be only a fragment of its pathway. Arrows are two-way because the pipeline did not curate directions.

- D-fructofuranose 1,6-bisphosphate(4-) <-> D-glyceraldehyde 3-phosphate + glycerone phosphate in the intracellular. D-fructose-1,6-bisphosphate D-glyceraldehyde-3-phosphate-lyase (glycerone-phosphate-forming) (EC 4.1.2.13), encoded by Mlut_02060 or Mlut_18420 or MetaCyc_GHH6_206_MONOMER or MetaCyc_GHH6_1839_MONOMER.
- H(+) + NADH(2-) + 3-phosphonato-D-glyceroyl phosphate(4-) <-> D-glyceraldehyde 3-phosphate + NAD(+) + phosphate in the intracellular. D-glyceraldehyde-3-phosphate:NAD+ oxidoreductase (phosphorylating) (EC 1.2.1.12, 1.2.1.13, 1.2.1.59), encoded by Mlut_09530 or Mlut_11350 or Mlut_18410 or MetaCyc_GHH6_1132_MONOMER.
- glycerone phosphate <-> D-glyceraldehyde 3-phosphate in the intracellular. D-glyceraldehyde-3-phosphate aldose-ketose-isomerase (EC 5.3.1.1), encoded by Mlut_11370 or MetaCyc_GHH6_1134_MONOMER.
- H(+) + 3-phosphonato-D-glyceroyl phosphate(4-) + NADPH <-> NADP(+) + D-glyceraldehyde 3-phosphate + phosphate in the intracellular. D-glyceraldehyde-3-phosphate:NADP+ oxidoreductase (phosphorylating) (EC 1.2.1.13, 1.2.1.59), encoded by Mlut_18410 or Mlut_09530 or Mlut_11350 or MetaCyc_GHH6_951_MONOMER or MetaCyc_GHH6_1838_MONOMER.
- sedoheptulose 7-phosphate(2-) + D-glyceraldehyde 3-phosphate <-> D-xylulose 5-phosphate(2-) + D-ribose 5-phosphate in the intracellular. Sedoheptulose-7-phosphate:D-glyceraldehyde-3-phosphate glycolaldehyde transferase (EC 2.2.1.1), encoded by Mlut_11430 or MetaCyc_GHH6_1140_MONOMER.
- D-ribulose 5-phosphate(2-) <-> D-ribose 5-phosphate in the intracellular. D-ribose-5-phosphate aldose-ketose-isomerase (EC 5.3.1.20, 5.3.1.6), encoded by Mlut_09810 or MetaCyc_GHH6_979_MONOMER.
- D-xylulose 5-phosphate(2-) <-> D-ribulose 5-phosphate(2-) in the intracellular. D-Ribulose-5-phosphate 3-epimerase (EC 5.1.3.1), encoded by Mlut_10820 or MetaCyc_GHH6_1080_MONOMER.
- D-xylulose 5-phosphate(2-) + D-erythrose 4-phosphate(2-) <-> D-glyceraldehyde 3-phosphate + beta-D-fructofuranose 6-phosphate(2-) in the intracellular. D-Fructose 6-phosphate:D-glyceraldehyde-3-phosphate glycolaldehyde transferase (EC 2.2.1.1), encoded by Mlut_11430 or MetaCyc_GHH6_1140_MONOMER.
- H2O + D-fructofuranose 1,6-bisphosphate(4-) <-> beta-D-fructofuranose 6-phosphate(2-) + phosphate in the intracellular. D-Fructose-1,6-bisphosphate 1-phosphohydrolase (EC 3.1.3.11), encoded by Mlut_05200 or Mlut_17370 or MetaCyc_GHH6_438_MONOMER or MetaCyc_GHH6_519_MONOMER or MetaCyc_GHH6_594_MONOMER.
- H(+) + oxaloacetate + NADPH <-> NADP(+) + (S)-malate in the intracellular. (S)-malate:NADP+ oxidoreductase (EC 1.1.1.299, 1.1.1.82), encoded by Mlut_00950 or MetaCyc_GHH6_95_MONOMER.
- H(+) + NADH(2-) + oxaloacetate <-> NAD(+) + (S)-malate in the intracellular. (S)-malate:NAD+ oxidoreductase (EC 1.1.1.299, 1.1.1.37, 1.1.1.38), encoded by Mlut_00950.
- NAD(+) + (S)-malate <-> NADH(2-) + CO(2) + pyruvate in the intracellular. (S)-malate:NAD+ oxidoreductase (decarboxylating) (EC 1.1.1.38, 1.1.1.39, 1.1.1.40, 4.1.1.3), encoded by MetaCyc_GHH6_95_MONOMER.
- CO(2) + ADP + phosphoenolpyruvate <-> ATP + oxaloacetate in the intracellular. ATP:oxaloacetate carboxy-lyase (transphosphorylating;phosphoenolpyruvate-forming) (EC 4.1.1.49), encoded by Mlut_03380.
- H(+) + oxaloacetate + phosphate <-> CO(2) + H2O + phosphoenolpyruvate in the intracellular. phosphate:oxaloacetate carboxy-lyase (adding phosphate;phosphoenolpyruvate-forming) (EC 4.1.1.31), encoded by Mlut_03380.
- CO(2) + pyruvate + NADPH <-> NADP(+) + (S)-malate in the intracellular. (S)-Malate:NADP+ oxidoreductase(oxaloacetate-decarboxylating) (EC 1.1.1.38, 1.1.1.39, 1.1.1.40, 4.1.1.3), encoded by MetaCyc_GHH6_95_MONOMER.
- oxaloacetate + L-glutamate <-> 2-oxoglutarate + L-aspartate(1-) in the intracellular. L-Aspartate:2-oxoglutarate aminotransferase (EC 2.6.1.1), encoded by Mlut_16360 or MetaCyc_GHH6_883_MONOMER or MetaCyc_GHH6_2111_MONOMER or MetaCyc_GHH6_1730_MONOMER.
- pyruvate + L-glutamate <-> 2-oxoglutarate + L-alanine zwitterion in the intracellular. L-Alanine:2-oxoglutarate aminotransferase (EC 2.6.1.2), encoded by Mlut_16360 or Mlut_19910.
- D-erythrose 4-phosphate(2-) + glycerone phosphate <-> sedoheptulose 1,7-bisphosphate(4-) in the intracellular. Sedoheptulose 1,7-bisphosphate D-glyceraldehyde-3-phosphate-lyase (EC 4.1.2.-, 4.1.2.13), encoded by Mlut_02060 or Mlut_18420.
- 3-phosphonato-D-glyceroyl phosphate(4-) + ADP <-> 3-phospho-D-glycerate + ATP in the intracellular. ATP:3-phospho-D-glycerate 1-phosphotransferase (EC 2.7.2.3), encoded by Mlut_11360 or MetaCyc_GHH6_1133_MONOMER.

Genes: Mlut_02060, Mlut_18420, MetaCyc_GHH6_206_MONOMER, MetaCyc_GHH6_1839_MONOMER, Mlut_09530, Mlut_11350, Mlut_18410, MetaCyc_GHH6_1132_MONOMER, Mlut_11370, MetaCyc_GHH6_1134_MONOMER, Mlut_05200, Mlut_17370, MetaCyc_GHH6_438_MONOMER, MetaCyc_GHH6_519_MONOMER, MetaCyc_GHH6_594_MONOMER, Mlut_11360, MetaCyc_GHH6_1133_MONOMER, MetaCyc_GHH6_951_MONOMER, MetaCyc_GHH6_1838_MONOMER, Mlut_00950, Mlut_11430, MetaCyc_GHH6_1140_MONOMER, Mlut_09810, MetaCyc_GHH6_979_MONOMER, Mlut_10820, MetaCyc_GHH6_1080_MONOMER, Mlut_16360, Mlut_19910, Mlut_03380, MetaCyc_GHH6_95_MONOMER, MetaCyc_GHH6_883_MONOMER, MetaCyc_GHH6_2111_MONOMER, MetaCyc_GHH6_1730_MONOMER

Subsystem: Carbon fixation in photosynthetic organisms